One subsystem of Lactobacillus plantarum 16 (Tjmoutinho/Lactobacillus), a genome-scale metabolic model of Lactiplantibacillus plantarum 16: 9 reactions and 12 genes.
The model file names no subsystems; reactions are grouped by the subsystem or pathway that their identifiers have in BiGG, VMH, KEGG or MetaCyc, so a group may be only a fragment of its pathway.

- ATP + Mevalonic acid ⇌ ADP + H+ + 5-phosphomevalonate in the cytosol. ATP:(R)-mevalonate 5-phosphotransferase (EC 2.7.1.36), encoded by 1327988_._3_._peg_._1383 or (1327988_._3_._peg_._166 or 1327988_._3_._peg_._2614).
- ATP + H+ + 5-phosphomevalonate ⇌ ADP + 5-diphosphomevalonate in the cytosol. ATP:(R)-5-phosphomevalonate phosphotransferase (EC 2.7.4.2), encoded by 1327988_._3_._peg_._1381.
- ATP + 5-diphosphomevalonate → ADP + Phosphate + CO2 + Isopentenyldiphosphate in the cytosol. ATP:(R)-5-diphosphomevalonate carboxy-lyase (adding ATP; isopentenyl-diphosphate-forming) (EC 4.1.1.33), encoded by 1327988_._3_._peg_._1382.
- Isopentenyldiphosphate + Farnesyldiphosphate → PPi + H+ + Geranylgeranyl diphosphate in the cytosol. trans,trans-Farnesyl-diphosphate:isopentenyl-diphosphate farnesyltranstransferase (EC 2.5.1.29), encoded by (1327988_._3_._peg_._882 or 1327988_._3_._peg_._939) or 1327988_._3_._peg_._883.
- Isopentenyldiphosphate ⇌ DMAPP in the cytosol. Isopentenyl-diphosphate delta3-delta2-isomerase (EC 5.3.3.2), encoded by 1327988_._3_._peg_._1380.
- Isopentenyldiphosphate + DMAPP → PPi + H+ + Geranyldiphosphate in the cytosol. Dimethylallyl-diphosphate:isopentenyl-diphosphate (EC 2.5.1.1), encoded by 1327988_._3_._peg_._1264.
- Isopentenyldiphosphate + Geranyldiphosphate → PPi + H+ + Farnesyldiphosphate in the cytosol. Geranyl-diphosphate:isopentenyl-diphosphate geranyltrans-transferase (EC 2.5.1.10), encoded by 1327988_._3_._peg_._1264 or 1327988_._3_._peg_._1264.
- 8 Isopentenyldiphosphate + Farnesyldiphosphate ⇌ 8 PPi + 8 H+ + Bactoprenyl diphosphate in the cytosol. Undecaprenyl diphosphate synthase (EC 2.5.1.31), encoded by 1327988_._3_._peg_._1653.
- 2 NAD + CoA + Mevalonic acid ⇌ 2 NADH + 2 H+ + HMG-CoA in the cytosol. (R)-Mevalonate:NAD+ oxidoreductase (CoA-acetylating) (EC 1.1.1.88), encoded by 1327988_._3_._peg_._405.

Subsystem: Terpenoid backbone biosynthesis